Carbon metabolism - Campylobacter jejuni subsp. jejuni 00-2425
KEGG pathway cjei01200
Organism: Campylobacter jejuni subsp. jejuni 00-2425 (Prokaryotes > Bacteria > Campylobacterota > Campylobacter)
The steps and any description are KEGG's general ones. This genome's genes are matched to them by orthology.
Class: Pathway map

[Glycolysis, core module involving three-carbon compounds (module M00002, complete in this genome)]
1) Glycerone phosphate <=> D-Glyceraldehyde 3-phosphate. D-Glyceraldehyde 3-phosphate <=> Glycerone phosphate (R01015, EC 5.3.1.1). Catalysed by triosephosphate isomerase (TIM): N135_01490.
2) D-Glyceraldehyde 3-phosphate <=> 3-Phospho-D-glyceroyl phosphate. D-Glyceraldehyde 3-phosphate + Orthophosphate + NAD+ <=> 3-Phospho-D-glyceroyl phosphate + NADH + H+ (R01061, EC 1.2.1.12). Catalysed by glyceraldehyde 3-phosphate dehydrogenase (phosphorylating): N135_01492.
3) 3-Phospho-D-glyceroyl phosphate <=> 3-Phospho-D-glycerate. ATP + 3-Phospho-D-glycerate <=> ADP + 3-Phospho-D-glyceroyl phosphate (R01512, EC 2.7.2.3). Catalysed by phosphoglycerate kinase: pgk (N135_01491).
4) 3-Phospho-D-glycerate <=> 2-Phospho-D-glycerate. 2-Phospho-D-glycerate <=> 3-Phospho-D-glycerate (R01518, EC 5.4.2.12). Catalysed by 2,3-bisphosphoglycerate-independent phosphoglycerate mutase: N135_00482.
5) 2-Phospho-D-glycerate <=> Phosphoenolpyruvate. 2-Phospho-D-glycerate <=> Phosphoenolpyruvate + H2O (R00658, EC 4.2.1.11). Catalysed by enolase 1/2/3: eno (N135_01761).
6) Phosphoenolpyruvate => Pyruvate. ATP + Pyruvate <=> ADP + Phosphoenolpyruvate (R00200, EC 2.7.1.40). Catalysed by pyruvate kinase: N135_00436.

[Pentose phosphate pathway, non-oxidative phase, fructose-6P => ribose-5P (module M00007, complete in this genome)]
1) D-Fructose 6-phosphate + D-Glyceraldehyde 3-phosphate <=> D-Erythrose 4-phosphate + D-Xylulose 5-phosphate (R01067, EC 2.2.1.1). Catalysed by transketolase: N135_01731.
2) D-Erythrose 4-phosphate + D-Fructose 6-phosphate <=> Sedoheptulose 7-phosphate + D-Glyceraldehyde 3-phosphate. Sedoheptulose 7-phosphate + D-Glyceraldehyde 3-phosphate <=> D-Erythrose 4-phosphate + D-Fructose 6-phosphate (R08575, EC 2.2.1.2). Catalysed by transaldolase: N135_00271.
3) Sedoheptulose 7-phosphate + D-Glyceraldehyde 3-phosphate <=> D-Ribose 5-phosphate + D-Xylulose 5-phosphate (R01641, EC 2.2.1.1). Catalysed by transketolase: N135_01731.
4) D-Xylulose 5-phosphate <=> D-Ribulose 5-phosphate. D-Ribulose 5-phosphate <=> D-Xylulose 5-phosphate (R01529, EC 5.1.3.1). Catalysed by ribulose-phosphate 3-epimerase: N135_00499.
5) D-Ribulose 5-phosphate <=> D-Ribose 5-phosphate. D-Ribose 5-phosphate <=> D-Ribulose 5-phosphate (R01056, EC 5.3.1.6). Catalysed by ribose 5-phosphate isomerase B: N135_00962.

[Serine biosynthesis, glycerate-3P => serine (module M00020, complete in this genome)]
1) 3-Phospho-D-glycerate => 3-Phosphonooxypyruvate. 3-Phospho-D-glycerate + NAD+ <=> 3-Phosphonooxypyruvate + NADH + H+ (R01513, EC 1.1.1.95). Catalysed by D-3-phosphoglycerate dehydrogenase / 2-oxoglutarate reductase: N135_00929.
2) 3-Phosphonooxypyruvate => O-Phospho-L-serine. O-Phospho-L-serine + 2-Oxoglutarate <=> 3-Phosphonooxypyruvate + L-Glutamate (R04173, EC 2.6.1.52). Catalysed by phosphoserine aminotransferase: N135_00372.
3) O-Phospho-L-serine => L-Serine. O-Phospho-L-serine + H2O <=> L-Serine + Orthophosphate (R00582, EC 3.1.3.3). Catalysed by phosphoserine phosphatase: N135_00272.

[Citrate cycle, first carbon oxidation, oxaloacetate => 2-oxoglutarate (module M00010, complete in this genome)]
1) Oxaloacetate + Acetyl-CoA <=> Citrate. Citrate + CoA <=> Acetyl-CoA + H2O + Oxaloacetate (R00351, EC 2.3.3.1). Catalysed by citrate synthase: N135_01771.
2) Citrate => Isocitrate. Citrate <=> cis-Aconitate + H2O (R01325, EC 4.2.1.3). Catalysed by aconitate hydratase 2 / 2-methylisocitrate dehydratase: N135_00878. Then: Isocitrate <=> cis-Aconitate + H2O (R01900, EC 4.2.1.3). Catalysed by aconitate hydratase 2 / 2-methylisocitrate dehydratase: N135_00878. Alternatively: Citrate <=> Isocitrate (R01324, EC 4.2.1.3). Catalysed by aconitate hydratase 2 / 2-methylisocitrate dehydratase: N135_00878.
3) Isocitrate => 2-Oxoglutarate. Isocitrate + NADP+ <=> Oxalosuccinate + NADPH + H+ (R01899, EC 1.1.1.42). Catalysed by isocitrate dehydrogenase: N135_00580. Then: Oxalosuccinate <=> 2-Oxoglutarate + CO2 (R00268, EC 1.1.1.42). Catalysed by isocitrate dehydrogenase: N135_00580. Alternatively: Isocitrate + NADP+ <=> 2-Oxoglutarate + CO2 + NADPH + H+ (R00267, EC 1.1.1.42). Catalysed by isocitrate dehydrogenase: N135_00580.

[Cysteine biosynthesis, serine => cysteine (module M00021, complete in this genome)]
1) L-Serine => O-Acetyl-L-serine. L-Serine + Acetyl-CoA <=> O-Acetyl-L-serine + CoA (R00586, EC 2.3.1.30). Catalysed by serine O-acetyltransferase: N135_00808.
2) O-Acetyl-L-serine + Hydrogen sulfide => L-Cysteine. O-Acetyl-L-serine + Hydrogen sulfide <=> L-Cysteine + Acetate (R00897, EC 2.5.1.47). Catalysed by cysteine synthase: N135_00949.

[Phosphate acetyltransferase-acetate kinase pathway, acetyl-CoA => acetate (module M00579, complete in this genome)]
1) Acetyl-CoA <=> Acetyl phosphate. Acetyl-CoA + Orthophosphate <=> CoA + Acetyl phosphate (R00230, EC 2.3.1.8). Catalysed by phosphate acetyltransferase: N135_00735.
2) Acetyl phosphate <=> Acetate. ATP + Acetate <=> ADP + Acetyl phosphate (R00315, EC 2.7.2.1). Catalysed by acetate kinase: N135_00736.

[Reductive pentose phosphate cycle (Calvin cycle) (module M00165, partly present)]
1) CO2 + D-Ribulose 1,5-bisphosphate => 3-Phospho-D-glycerate. Reaction R00024. No gene is listed for this step.
2) 3-Phospho-D-glycerate <=> 3-Phospho-D-glyceroyl phosphate. Reaction R01512 (pgk), as in step 3 of module M00002.
3) 3-Phospho-D-glyceroyl phosphate <=> D-Glyceraldehyde 3-phosphate. Reaction R01061 (N135_01492), as in step 2 of module M00002.
4) D-Glyceraldehyde 3-phosphate <=> Glycerone phosphate. Reaction R01015 (N135_01490), as in step 1 of module M00002.
5) D-Glyceraldehyde 3-phosphate + Glycerone phosphate <=> D-Fructose 1,6-bisphosphate. D-Fructose 1,6-bisphosphate <=> Glycerone phosphate + D-Glyceraldehyde 3-phosphate (R01068, EC 4.1.2.13). Catalysed by fructose-bisphosphate aldolase, class II: N135_00648.
6) D-Fructose 1,6-bisphosphate => D-Fructose 6-phosphate. D-Fructose 1,6-bisphosphate + H2O <=> D-Fructose 6-phosphate + Orthophosphate (R00762, EC 3.1.3.11). Catalysed by fructose-1,6-bisphosphatase I: N135_00883.
7) D-Fructose 6-phosphate + D-Glyceraldehyde 3-phosphate <=> D-Erythrose 4-phosphate + D-Xylulose 5-phosphate. Reaction R01067 (N135_01731), as in step 1 of module M00007.
8) D-Erythrose 4-phosphate + Glycerone phosphate => Sedoheptulose 1,7-bisphosphate. Sedoheptulose 1,7-bisphosphate <=> Glycerone phosphate + D-Erythrose 4-phosphate (R01829, EC 4.1.2.13). Catalysed by fructose-bisphosphate aldolase, class II: N135_00648.
9) From the product of step 7: D-Erythrose 4-phosphate + D-Fructose 6-phosphate <=> Sedoheptulose 7-phosphate + D-Glyceraldehyde 3-phosphate. Reaction R08575 (N135_00271), as in step 2 of module M00007.
10) From the product of step 8: Sedoheptulose 1,7-bisphosphate => Sedoheptulose 7-phosphate. Reaction R01845. No gene is listed for this step.
11) Sedoheptulose 7-phosphate + D-Glyceraldehyde 3-phosphate <=> D-Ribose 5-phosphate + D-Xylulose 5-phosphate. Reaction R01641 (N135_01731), as in step 3 of module M00007.
12) D-Ribose 5-phosphate <=> D-Ribulose 5-phosphate. Reaction R01056 (N135_00962), as in step 5 of module M00007.
13) From the product of step 11: D-Xylulose 5-phosphate <=> D-Ribulose 5-phosphate. Reaction R01529 (N135_00499), as in step 4 of module M00007.
14) D-Ribulose 5-phosphate => D-Ribulose 1,5-bisphosphate. Reaction R01523. No gene is listed for this step.

[Citrate cycle (TCA cycle, Krebs cycle) (module M00009, partly present)]
1) Acetyl-CoA + Oxaloacetate <=> Citrate. Reaction R00351 (N135_01771), as in step 1 of module M00010.
2) Citrate => Isocitrate. Reaction R01325 (N135_00878), as in step 2 of module M00010. Then: Reaction R01900 (N135_00878), as in step 2 of module M00010. Alternatively: Reaction R01324 (N135_00878), as in step 2 of module M00010.
3) Isocitrate => 2-Oxoglutarate. Reaction R01899 (N135_00580), as in step 3 of module M00010. Then: Reaction R00268 (N135_00580), as in step 3 of module M00010. Alternatively: Reaction R00267 (N135_00580), as in step 3 of module M00010.
4) 2-Oxoglutarate + Enzyme N6-(lipoyl)lysine => [Dihydrolipoyllysine-residue succinyltransferase] S-succinyldihydrolipoyllysine. Reaction R00621 then R03316 or R01700. No gene is listed for this step.
5) [Dihydrolipoyllysine-residue succinyltransferase] S-succinyldihydrolipoyllysine => Succinyl-CoA + Enzyme N6-(dihydrolipoyl)lysine. Reaction R02570. No gene is listed for this step.
6) Enzyme N6-(dihydrolipoyl)lysine => Enzyme N6-(lipoyl)lysine. Reaction R07618. No gene is listed for this step.
* Alternative to steps 4-5: 2-Oxoglutarate <=> Succinyl-CoA. 2 Reduced ferredoxin + Succinyl-CoA + CO2 + 2 H+ <=> 2 Oxidized ferredoxin + 2-Oxoglutarate + CoA (R01197, EC 1.2.7.11, 1.2.7.3). Catalysed by 2-oxoglutarate/2-oxoacid ferredoxin oxidoreductase subunit alpha: N135_00585; 2-oxoglutarate/2-oxoacid ferredoxin oxidoreductase subunit beta: N135_00586; 2-oxoglutarate ferredoxin oxidoreductase subunit delta: oorD (N135_00584); 2-oxoglutarate ferredoxin oxidoreductase subunit gamma: oorC (N135_00587).
7) Succinyl-CoA <=> Succinate. ATP + Succinate + CoA <=> ADP + Orthophosphate + Succinyl-CoA (R00405, EC 6.2.1.5). Catalysed by succinyl-CoA synthetase alpha subunit: N135_00583; succinyl-CoA synthetase beta subunit: sucC (N135_00582).
8) Succinate <=> Fumarate. Quinone + Succinate <=> Hydroquinone + Fumarate (R02164, EC 1.3.5.1). Catalysed by succinate dehydrogenase iron-sulfur subunit: N135_00486; succinate dehydrogenase cytochrome b subunit: N135_00487.
9) Fumarate <=> (S)-Malate. (S)-Malate <=> Fumarate + H2O (R01082, EC 4.2.1.2). Catalysed by fumarate hydratase, class II: fumC (N135_01452).
10) (S)-Malate => Oxaloacetate. (S)-Malate + NAD+ <=> Oxaloacetate + NADH + H+ (R00342, EC 1.1.1.37). Catalysed by malate dehydrogenase: N135_00581. Alternatively: (S)-Malate + Quinone <=> Oxaloacetate + Hydroquinone (R00361, EC 1.1.5.4). Catalysed by malate dehydrogenase (quinone): N135_00437.

[Reductive citrate cycle (Arnon-Buchanan cycle) (module M00173, partly present)]
1) Acetyl-CoA <=> Pyruvate. 2 Reduced ferredoxin + Acetyl-CoA + CO2 + 2 H+ <=> 2 Oxidized ferredoxin + Pyruvate + CoA (R01196, EC 1.2.7.1, 1.2.7.11). Catalysed by 2-oxoglutarate/2-oxoacid ferredoxin oxidoreductase subunit alpha: N135_00585; 2-oxoglutarate/2-oxoacid ferredoxin oxidoreductase subunit beta: N135_00586; pyruvate-ferredoxin/flavodoxin oxidoreductase: N135_01566. Alternatively: Pyruvate + CoA + Oxidized flavodoxin <=> Acetyl-CoA + CO2 + Reduced flavodoxin (R10866, EC 1.2.8.1). Catalysed by pyruvate-ferredoxin/flavodoxin oxidoreductase: N135_01566.
2) Pyruvate => Phosphoenolpyruvate. Reaction R00199 or R00206. No gene is listed for this step.
3) Phosphoenolpyruvate => Oxaloacetate. Reaction R00345. No gene is listed for this step.
* Alternative to steps 2-3: Pyruvate => Oxaloacetate. ATP + Pyruvate + HCO3- <=> ADP + Orthophosphate + Oxaloacetate (R00344, EC 6.4.1.1). Catalysed by pyruvate carboxylase subunit A: N135_01073; pyruvate carboxylase subunit B: N135_00970.
4) Oxaloacetate <=> (S)-Malate. Reaction R00342 (N135_00581), as in step 10 of module M00009.
5) (S)-Malate <=> Fumarate. Reaction R01082 (fumC), as in step 9 of module M00009.
6) Fumarate <=> Succinate. Reaction R02164 (N135_00486, N135_00487), as in step 8 of module M00009.
7) Succinate <=> Succinyl-CoA. Reaction R00405 (N135_00583, sucC), as in step 7 of module M00009.
8) Succinyl-CoA <=> 2-Oxoglutarate. Reaction R01197 (N135_00585, N135_00586, oorD, oorC), as in the alternative to steps 4-5 of module M00009.
9) 2-Oxoglutarate <=> Isocitrate. Reaction R00267 (N135_00580), as in step 3 of module M00010.
10) Isocitrate => cis-Aconitate. Reaction R01900 (N135_00878), as in step 2 of module M00010.
11) cis-Aconitate => Citrate. Reaction R01325 (N135_00878), as in step 2 of module M00010.
12) Citrate => (3S)-Citryl-CoA. Reaction R01322. No gene is listed for this step.
13) (3S)-Citryl-CoA => Oxaloacetate + Acetyl-CoA. Reaction R00354. No gene is listed for this step.

[Further reactions]
* Acetyl-CoA => Malonyl-CoA. ATP + Acetyl-CoA + HCO3- <=> ADP + Orthophosphate + Malonyl-CoA (R00742, EC 6.4.1.2). Catalysed by acetyl-CoA carboxylase, biotin carboxylase subunit: N135_01378; acetyl-CoA carboxylase carboxyl transferase subunit alpha: N135_00491; acetyl-CoA carboxylase carboxyl transferase subunit beta: N135_00127; acetyl-CoA carboxylase biotin carboxyl carrier protein: N135_01379.
* alpha-D-Glucose 6-phosphate <=> D-Fructose 6-phosphate (R13199, EC 5.3.1.9). Catalysed by glucose-6-phosphate isomerase: N135_01622.
* Hydrogen peroxide => Oxygen. 2 Hydrogen peroxide <=> Oxygen + 2 H2O (R00009, EC 1.11.1.6). Catalysed by catalase: N135_01473.
* Glycine => L-Serine. 5,10-Methylenetetrahydrofolate + Glycine + H2O <=> Tetrahydrofolate + L-Serine (R00945, EC 2.1.2.1). Catalysed by glycine hydroxymethyltransferase: glyA (N135_00446).
* Acetate => Acetyl-CoA. ATP + Acetate + CoA <=> AMP + Diphosphate + Acetyl-CoA (R00235, EC 6.2.1.1). Catalysed by acetyl-CoA synthetase: N135_01624.
* 10-Formyltetrahydrofolate => 5,10-Methenyltetrahydrofolate. 5,10-Methenyltetrahydrofolate + H2O <=> 10-Formyltetrahydrofolate + H+ (R01655, EC 3.5.4.9). Catalysed by methylenetetrahydrofolate dehydrogenase (NADP+) / methenyltetrahydrofolate cyclohydrolase: N135_00898.
* 5,10-Methenyltetrahydrofolate => 5,10-Methylenetetrahydrofolate. 5,10-Methylenetetrahydrofolate + NADP+ <=> 5,10-Methenyltetrahydrofolate + NADPH (R01220, EC 1.5.1.5). Catalysed by methylenetetrahydrofolate dehydrogenase (NADP+) / methenyltetrahydrofolate cyclohydrolase: N135_00898.
* 5,10-Methylenetetrahydrofolate => 5-Methyltetrahydrofolate. 5-Methyltetrahydrofolate + NAD+ <=> 5,10-Methylenetetrahydrofolate + NADH + H+ (R07168, EC 1.5.1.54). Catalysed by methylenetetrahydrofolate reductase (NADH): N135_01236.
* Oxaloacetate => Phosphoenolpyruvate. ATP + Oxaloacetate <=> ADP + Phosphoenolpyruvate + CO2 (R00341, EC 4.1.1.49). Catalysed by phosphoenolpyruvate carboxykinase (ATP): N135_00969.
* (S)-Malate <=> Pyruvate + CO2. (S)-Malate + NADP+ <=> Pyruvate + CO2 + NADPH + H+ (R00216, EC 1.1.1.40). Catalysed by malate dehydrogenase (oxaloacetate-decarboxylating)(NADP+): N135_01375.
* D-Ribose 5-phosphate <=> 5-Phospho-alpha-D-ribose 1-diphosphate. ATP + D-Ribose 5-phosphate <=> AMP + 5-Phospho-alpha-D-ribose 1-diphosphate (R01049, EC 2.7.6.1). Catalysed by ribose-phosphate pyrophosphokinase: N135_00955.
* (Z)-But-2-ene-1,2,3-tricarboxylate <=> (2S,3R)-3-Hydroxybutane-1,2,3-tricarboxylate. (2S,3R)-3-Hydroxybutane-1,2,3-tricarboxylate <=> (Z)-But-2-ene-1,2,3-tricarboxylate + H2O (R04425, EC 4.2.1.99). Catalysed by aconitate hydratase 2 / 2-methylisocitrate dehydratase: N135_00878.
* alpha-D-Glucose 6-phosphate <=> beta-D-Fructose 6-phosphate (R02740, EC 5.3.1.9). Catalysed by glucose-6-phosphate isomerase: N135_01622.
* L-Serine => Ammonia + Pyruvate. L-Serine <=> Pyruvate + Ammonia (R00220, EC 4.3.1.17, 4.3.1.19). Catalysed by L-serine dehydratase: N135_01710; threonine dehydratase: N135_00871.
* Formate => CO2. Formate + NAD+ <=> H+ + CO2 + NADH (R00519, EC 1.17.1.9). Catalysed by formate dehydrogenase major subunit: N135_01602, N135_01603; formate dehydrogenase iron-sulfur subunit: N135_01601; formate dehydrogenase subunit gamma: N135_01600.

[Modules complete in this genome]
* Serine biosynthesis, glycerate-3P => serine (M00020)
* Cysteine biosynthesis, serine => cysteine (M00021)
* Citrate cycle, first carbon oxidation, oxaloacetate => 2-oxoglutarate (M00010)
* Glycolysis, core module involving three-carbon compounds (M00002)
* PRPP biosynthesis, ribose-5P => PRPP (M00005)
* Pentose phosphate pathway, non-oxidative phase, fructose-6P => ribose-5P (M00007)
* Phosphate acetyltransferase-acetate kinase pathway, acetyl-CoA => acetate (M00579)
* Pyruvate oxidation, pyruvate => acetyl-CoA (M00307)
